# Exopolysaccharide biosynthesis - Ectopseudomonas mendocina NK-01
KEGG pathway pmk00543
Organism: Ectopseudomonas mendocina NK-01 (Prokaryotes > Bacteria > other Gammaproteobacteria > Ectopseudomonas)
The steps and any description are KEGG's general ones. This genome's genes are matched to them by orthology.
Class: Metabolism > Glycan biosynthesis and metabolism

Extracellular polysaccharides or exopolysaccharides (EPS) are diverse macromolecules synthesized by microorganisms and secreted into the surrounding environment. Major parts of biofilms for bacterial communities are formed by exopolysaccharides, such as colonic acid, alginate, Psl polysaccharide, poly-N-acetyl-glucosamine and vibrio polysaccharide. Other examples of EPSs include amylovoran and stewartan in plant-pathogenic bacteria, as well as industrially used xanthan.

Genes:
MDS_1081: hypothetical protein [K19290; EC 2.4.1.33]
MDS_1080: type IV pilus assembly PilZ [K19291; EC 2.4.1.33]
MDS_1074: membrane bound O-acyl transferase, MBOAT family protein [K19294]
MDS_1073: hypothetical protein [K19295]
MDS_1072: hypothetical protein [K19296]
MDS_1076: hypothetical protein [K19293]
MDS_4599: sugar transferase [K20997]
MDS_3778: serine O-acetyltransferase [K00640; EC 2.3.1.30]
MDS_2558: acyltransferase 3 [K16568]
